One subsystem of Model Exported from COBRA Toolbox (emilpaulitz/PCM), a genome-scale metabolic model of an organism or community that the file does not name: 3 reactions and 1 gene.

1. ATP:CMP phosphotransferase, EC 2.7.4.14, 2.7.4.25
   Adenosine 5-triphosphate + Cytidine 5-monophosphate + 0.44695 prot_standard → Adenosine 5-diphosphate + CDP  (chloroplast)
   Rhea 11600, 11601; KEGG R00512; MetaNetX MNXR190870
   Note: Imported from aragem model, gpr from Uniprot

2. ATP:CMP phosphotransferase (reversible), EC 2.7.4.14, 2.7.4.25
   Adenosine 5-diphosphate + CDP + 0.44695 prot_standard → Adenosine 5-triphosphate + Cytidine 5-monophosphate  (chloroplast)
   Rhea 11600, 11601; KEGG R00512; MetaNetX MNXR190870
   Note: Imported from aragem model, gpr from Uniprot

3. ATP:CDP phosphotransferase, EC 2.7.4.6
   Adenosine 5-triphosphate + CDP + 0.00284732 prot_G01248 → Adenosine 5-diphosphate + Cytidine triphosphate  (chloroplast)
   Genes: ATIshikawa_5G61670
   Rhea 25237, 25238; KEGG R00570; MetaNetX MNXR188503

Subsystem: MetaCyc:CMP phosphorylation